heterolactic fermentation in an organism or community that the file does not name
Subsystem of MGYG000316505.gff (ParkinsonLab/ChickenGIT_modeling), a genome-scale metabolic model of an organism or community that the file does not name. It holds 39 reactions and 11 genes.

1. 2-phospho-D-glycerate hydro-lyase (phosphoenolpyruvate-forming) (rxn00459_c0), EC 4.2.1.11
   2-Phospho-D-glycerate ⇌ H2O + Phosphoenolpyruvate  (cytosol)
   Genes: MGYG000316505_13_4243_5502

2. ATP:pyruvate 2-O-phosphotransferase (rxn00148_c0), EC 2.7.1.40
   H+ + ADP + Phosphoenolpyruvate → ATP + Pyruvate  (cytosol)
   Genes: MGYG000316505_17_28146_26782

3. (S)-Lactate:NAD+ oxidoreductase (rxn00499_c0), EC 1.1.1.27
   NAD + L-Lactate ⇌ H+ + Pyruvate + NADH  (cytosol)
   Genes: MGYG000316505_6_39367_38459

4. GTP:pyruvate 2-O-phosphotransferase (rxn00304_c0), EC 2.7.1.40
   H+ + Phosphoenolpyruvate + GDP → Pyruvate + GTP  (cytosol)
   Genes: MGYG000316505_17_28146_26782

5. CTP:pyruvate 2-O-phosphotransferase (rxn00411_c0), EC 2.7.1.40
   H+ + Phosphoenolpyruvate + CDP → Pyruvate + CTP  (cytosol)
   Genes: MGYG000316505_17_28146_26782

6. UTP:pyruvate 2-O-phosphotransferase (rxn00460_c0), EC 2.7.1.40
   H+ + UDP + Phosphoenolpyruvate → Pyruvate + UTP  (cytosol)
   Genes: MGYG000316505_17_28146_26782

7. ITP:pyruvate 2-O-phosphotransferase (rxn00517_c0), EC 2.7.1.40
   H+ + Phosphoenolpyruvate + IDP → Pyruvate + ITP  (cytosol)
   Genes: MGYG000316505_17_28146_26782

8. dATP:pyruvate 2-O-phosphotransferase (rxn00840_c0), EC 2.7.1.40
   H+ + Phosphoenolpyruvate + dADP → Pyruvate + dATP  (cytosol)
   Genes: MGYG000316505_17_28146_26782

9. dGTP:pyruvate 2-O-phosphotransferase (rxn01354_c0), EC 2.7.1.40
   H+ + Phosphoenolpyruvate + dGDP → Pyruvate + dGTP  (cytosol)
   Genes: MGYG000316505_17_28146_26782

10. NTP:pyruvate O2-phosphotransferase (rxn01667_c0), EC 2.7.1.40
   H+ + Phosphoenolpyruvate + NDP → Pyruvate + NTP  (cytosol)
   Genes: MGYG000316505_17_28146_26782

11. Ethanol:NAD+ oxidoreductase (rxn00543_c0), EC 1.1.1.1
   NAD + Ethanol ⇌ H+ + NADH + Acetaldehyde  (cytosol)
   Genes: MGYG000316505_21_19317_21902

12. acetaldehyde:NAD+ oxidoreductase (CoA-acetylating) (rxn00171_c0), EC 1.2.1.10
   NAD + CoA + Acetaldehyde ⇌ H+ + NADH + Acetyl-CoA  (cytosol)
   Genes: MGYG000316505_21_19353_21908

13. acetyl-CoA:phosphate acetyltransferase (rxn00173_c0), EC 2.3.1.8
   Phosphate + Acetyl-CoA ⇌ CoA + Acetylphosphate  (cytosol)
   Genes: MGYG000316505_15_13899_12910

14. D-glucose-6-phosphate aldose-ketose-isomerase (rxn00558_c0), EC 5.3.1.9
   D-glucose-6-phosphate ⇌ D-fructose-6-phosphate  (cytosol)
   Genes: MGYG000316505_4_1428_2759

15. beta-D-Glucose 6-phosphate ketol-isomerase (rxn02380_c0), EC 5.3.1.9
   beta-D-Glucose 6-phosphate ⇌ D-fructose-6-phosphate  (cytosol)
   Genes: MGYG000316505_4_1428_2759

16. Glycerol:NAD+ oxidoreductase (rxn00763_c0), EC 1.1.1.1
   NAD + Glycerol ⇌ H+ + NADH + D-Glyceraldehyde  (cytosol)
   Genes: MGYG000316505_21_19317_21902

17. D-Glyceraldehyde-3-phosphate:NAD+ oxidoreductase(phosphorylating) (rxn00781_c0), EC 1.2.1.12
   Phosphate + NAD + Glyceraldehyde3-phosphate ⇌ H+ + NADH + 1,3-Bisphospho-D-glycerate  (cytosol)
   Genes: MGYG000316505_24_25104_24112

18. ATP:3-phospho-D-glycerate 1-phosphotransferase (rxn01100_c0), EC 2.7.2.3
   ATP + 3-Phosphoglycerate ⇌ ADP + 1,3-Bisphospho-D-glycerate  (cytosol)
   Genes: MGYG000316505_24_23982_22801

19. butanal:NAD+ oxidoreductase (CoA-acylating) (rxn00869_c0), EC 1.2.1.57
   NAD + CoA + Butanal ⇌ H+ + NADH + Butyryl-CoA  (cytosol)
   Genes: MGYG000316505_21_19317_21902

20. 2-Phospho-D-glycerate 2,3-phosphomutase (rxn01106_c0), EC 5.4.2.12
   2-Phospho-D-glycerate ⇌ 3-Phosphoglycerate  (cytosol)
   Genes: MGYG000316505_24_21898_20390

21. Retinol:NAD+ oxidoreductase (rxn01530_c0), EC 1.1.1.1
   NAD + Retinol ⇌ H+ + NADH + Retinal  (cytosol)
   Genes: MGYG000316505_21_19317_21902

22. Propane-1,3-diol:NAD+ 1-oxidoreductase (rxn01710_c0), EC 1.1.1.1
   H+ + NADH + Propanal ⇌ NAD + Optal  (cytosol)
   Genes: MGYG000316505_15_46689_45541 or MGYG000316505_21_19317_21902

23. Phenylethylalcohol:NAD+ oxidoreductase (rxn01902_c0), EC 1.1.1.1
   NAD + 2-phenylethanol ⇌ H+ + NADH + alpha-Tolualdehyde  (cytosol)
   Genes: MGYG000316505_21_19317_21902

24. alpha-D-Glucose 6-phosphate ketol-isomerase (rxn01977_c0), EC 5.3.1.9
   D-glucose-6-phosphate ⇌ beta-D-Glucose 6-phosphate  (cytosol)
   Genes: MGYG000316505_4_1428_2759

25. 3-Mercaptolactate:NAD+ oxidoreductase (rxn02228_c0), EC 1.1.1.27
   NAD + 3-Mercaptolactate ⇌ H+ + NADH + Mercaptopyruvate  (cytosol)
   Genes: MGYG000316505_6_39367_38459

26. 3-Phospho-D-erythronate hydro-lyase (rxn02936_c0), EC 4.2.1.11
   3-Phospho-D-erythronate ⇌ H2O + Phosphoenol-4-deoxy-3-tetrulosonate  (cytosol)
   Genes: MGYG000316505_13_4243_5502

27. 4-Hydroxyphenylethanol:NAD+ oxidoreductase (rxn02996_c0), EC 1.1.1.1
   NAD + Tyrosol ⇌ H+ + NADH + 4-Hydroxyphenylacetaldehyde  (cytosol)
   Genes: MGYG000316505_21_19317_21902

28. rxn03282 (rxn03282_c0), EC 1.1.1.1
   NAD + 5beta-Cholestane-3alpha,7alpha,26-triol ⇌ H+ + NADH + 3alpha,7alpha-Dihydroxy-5beta-cholestan-26-al  (cytosol)
   Genes: MGYG000316505_21_19317_21902

29. 3,4-Dihydroxyphenylethyleneglycol:NAD+ oxidoreductase (rxn03333_c0), EC 1.1.1.1
   NAD + 3,4-Dihydroxyphenylethyleneglycol ⇌ H+ + NADH + 3,4-Dihydroxymandelaldehyde  (cytosol)
   Genes: MGYG000316505_21_19317_21902

30. 3-Methylbutanol:NAD(P) oxidoreductase (rxn03955_c0), EC 1.1.1.1
   NAD + Isoamyl alcohol ⇌ H+ + NADH + 3-Methylbutanal  (cytosol)
   Genes: MGYG000316505_21_19317_21902

31. 1-hydroxymethylnaphthalene:NAD+ oxidoreductase (rxn04726_c0), EC 1.1.1.1
   NAD + 1-Naphthalenemethanol ⇌ H+ + NADH + 1-Naphthaldehyde  (cytosol)
   Genes: MGYG000316505_21_19317_21902

32. (2-naphthyl)methanol:NAD+ oxidoreductase (rxn04736_c0), EC 1.1.1.1
   NAD + (2-Naphthyl)methanol ⇌ H+ + NADH + 2-Naphthaldehyde  (cytosol)
   Genes: MGYG000316505_21_19317_21902

33. Trichloroethanol:NAD+ oxidoreductase (rxn04908_c0), EC 1.1.1.1
   H+ + NADH + Chloral hydrate → H2O + NAD + Trichloroethanol  (cytosol)
   Genes: MGYG000316505_21_19317_21902

34. alcophosphamide:NAD+ oxidoreductase (rxn11809_c0), EC 1.1.1.1
   H+ + NADH + Aldophosphamide ⇌ NAD + Alcophosphamide  (cytosol)
   Genes: MGYG000316505_21_19317_21902

35. 2-phenyl-1,3-propanediol monocarbamate:NAD+ oxidoreductase (rxn11834_c0), EC 1.1.1.1
   NAD + 2-Phenyl-1,3-propanediol monocarbamate ⇌ H+ + NADH + 3-Carbamoyl-2-phenylpropionaldehyde  (cytosol)
   Genes: MGYG000316505_21_19317_21902

36. 4-hydroxy-5-phenyltetrahydro-1,3-oxazin-2-one:NAD+ oxidoreductase (rxn11838_c0), EC 1.1.1.1
   NAD + 4-Hydroxy-5-phenyltetrahydro-1,3-oxazin-2-one ⇌ H+ + NADH + 5-Phenyl-1,3-oxazinane-2,4-dione  (cytosol)
   Genes: MGYG000316505_21_19317_21902

37. trans-3-Chloro-2-propene-1-ol:NAD+ oxidoreductase (rxn14054_c0), EC 1.1.1.1
   NAD + trans-3-Chloro-2-propene-1-ol ⇌ H+ + NADH + 3-Chloroallyl aldehyde  (cytosol)
   Genes: MGYG000316505_21_19317_21902

38. cis-3-Chloro-2-propene-1-ol:NAD+ oxidoreductase (rxn14089_c0), EC 1.1.1.1
   NAD + cis-3-Chloro-2-propene-1-ol ⇌ H+ + NADH + cis-3-Chloroallyl aldehyde  (cytosol)
   Genes: MGYG000316505_21_19317_21902

39. alpha-D-Glucose 6-phosphate ketol-isomerase (rxn15364_c0), EC 5.3.1.9
   6-O-phosphonato-alpha-D-glucopyranose ⇌ 6-O-phosphonato-beta-D-fructofuranose  (cytosol)
   Genes: MGYG000316505_4_1428_2759